Lactobacillus sakei strain MFPB16A1401 (Tjmoutinho/Lactobacillus): Reactions with no subsystem (part 2 of 2)
Organism: Latilactobacillus sakei
271 reactions and 200 genes.

137. 10-methyl-3-oxo-dodecanoyl-ACP:NADP+ oxidoreductase (rxn05372_c), EC 1.1.1.0
   NADPH + H+ + 10-methyl-3-oxo-dodecanoyl-ACP → NADP + 10-methyl-3-hydroxy-dodecanoyl-ACP  (cytosol)

138. 10-methyl-3-hydroxy-dodecanoyl-ACP hydro-lyase (rxn05373_c), EC 4.2.1.0
   10-methyl-3-hydroxy-dodecanoyl-ACP → H2O + 10-methyl-trans-dodec-2-enoyl-ACP  (cytosol)

139. 10-methyl-trans-dodec-2-enoyl-ACP:NAD+ oxidoreductase (A-specific) (rxn05436_c), EC 1.3.1.0
   NADH + H+ + 10-methyl-trans-dodec-2-enoyl-ACP → NAD + 10-methyl-dodecanoyl-ACP  (cytosol)
   Genes: 1599__SBML_DOTFSBML_DOT__peg_._901

140. 10-methyl-dodecanoyl-ACP:malonyl-[acyl-carrier-protein] C-acyltransferase (decarboxylating) (rxn05375_c), EC 2.3.1.0
   Malonyl-acyl-carrierprotein- + 10-methyl-dodecanoyl-ACP → CO2 + ACP + 12-methyl-3-oxo-tetra-decanoyl-ACP  (cytosol)
   Genes: 1599__SBML_DOTFSBML_DOT__peg_._891 and 1599__SBML_DOTFSBML_DOT__peg_._895

141. 12-methyl-3-oxo-tetra-decanoyl-ACP:NADP+ oxidoreductase (rxn05376_c), EC 1.1.1.0
   NADPH + H+ + 12-methyl-3-oxo-tetra-decanoyl-ACP → NADP + 12-methyl-3-hydroxy-tetra-decanoyl-ACP  (cytosol)

142. 12-methyl-3-hydroxy-tetra-decanoyl-ACP hydro-lyase (rxn05377_c), EC 4.2.1.0
   12-methyl-3-hydroxy-tetra-decanoyl-ACP → H2O + 12-methyl-trans-tetra-dec-2-enoyl-ACP  (cytosol)

143. 12-methyl-trans-tetra-dec-2-enoyl-ACP:NAD+ oxidoreductase (A-specific) (rxn05437_c), EC 1.3.1.0
   NADH + H+ + 12-methyl-trans-tetra-dec-2-enoyl-ACP → NAD + 12-methyl-tetra-decanoyl-ACP  (cytosol)
   Genes: 1599__SBML_DOTFSBML_DOT__peg_._901

144. 12-methyl-tetra-decanoyl-ACP:malonyl-[acyl-carrier-protein] C-acyltransferase (decarboxylating) (rxn05379_c), EC 2.3.1.0
   Malonyl-acyl-carrierprotein- + 12-methyl-tetra-decanoyl-ACP → CO2 + ACP + 14-methyl-3-oxo-hexa-decanoyl-ACP  (cytosol)
   Genes: 1599__SBML_DOTFSBML_DOT__peg_._891 and 1599__SBML_DOTFSBML_DOT__peg_._895

145. 14-methyl-3-oxo-hexa-decanoyl-ACP:NADP+ oxidoreductase (rxn05380_c), EC 1.1.1.0
   NADPH + H+ + 14-methyl-3-oxo-hexa-decanoyl-ACP → NADP + 14-methyl-3-hydroxy-hexa-decanoyl-ACP  (cytosol)

146. 14-methyl-3-hydroxy-hexa-decanoyl-ACP hydro-lyase (rxn05381_c), EC 4.2.1.0
   14-methyl-3-hydroxy-hexa-decanoyl-ACP → H2O + 14-methyl-trans-hexa-dec-2-enoyl-ACP  (cytosol)

147. 14-methyl-trans-hexa-dec-2-enoyl-ACP:NAD+ oxidoreductase (A-specific) (rxn05438_c), EC 1.3.1.0
   NADH + H+ + 14-methyl-trans-hexa-dec-2-enoyl-ACP → NAD + 14-methyl-hexa-decanoyl-ACP  (cytosol)
   Genes: 1599__SBML_DOTFSBML_DOT__peg_._901

148. DNA replication (rxn13783_c)
   → DNA replication  (cytosol)
   Genes: (1599__SBML_DOTFSBML_DOT__peg_._1065 or 1599__SBML_DOTFSBML_DOT__peg_._330) and 1599__SBML_DOTFSBML_DOT__peg_._1 and 1599__SBML_DOTFSBML_DOT__peg_._1052 and 1599__SBML_DOTFSBML_DOT__peg_._1053 and 1599__SBML_DOTFSBML_DOT__peg_._1099 and 1599__SBML_DOTFSBML_DOT__peg_._1109 and 1599__SBML_DOTFSBML_DOT__peg_._1110 and 1599__SBML_DOTFSBML_DOT__peg_._1118 and 1599__SBML_DOTFSBML_DOT__peg_._1152 and 1599__SBML_DOTFSBML_DOT__peg_._1467 and 1599__SBML_DOTFSBML_DOT__peg_._1633 and 1599__SBML_DOTFSBML_DOT__peg_._2 and 1599__SBML_DOTFSBML_DOT__peg_._349 and 1599__SBML_DOTFSBML_DOT__peg_._355 and 1599__SBML_DOTFSBML_DOT__peg_._5 and 1599__SBML_DOTFSBML_DOT__peg_._6 and 1599__SBML_DOTFSBML_DOT__peg_._756 and 1599__SBML_DOTFSBML_DOT__peg_._776 and 1599__SBML_DOTFSBML_DOT__peg_._8

149. ATP:D-ribose-5-phosphate 1-phosphotransferase (rxn00771_c), EC 2.7.1.18
   ATP + H+ + ribose-5-phosphate ⇌ ADP + Ribose 1,5-bisphosphate  (cytosol)
   Genes: 1599__SBML_DOTFSBML_DOT__peg_._1227

150. isohexadecanoyl-phosphatidate cytidylyltransferase (rxn10225_c), EC 2.7.7.41
   CTP + 1,2-diisohexadecanoyl-sn-glycerol 3-phosphate ⇌ PPi + H+ + CDP-1,2-diisohexadecanoylglycerol  (cytosol)
   Genes: 1599__SBML_DOTFSBML_DOT__peg_._1328

151. rxn03463 (rxn03463_c), EC 2.4.99.8
   CMP-N-acetylneuraminate + GT1a ⇌ CMP + H+ + GQ1  (cytosol)
   Genes: 1599__SBML_DOTFSBML_DOT__peg_._747

152. Acylneuraminyl hydrolase (rxn03465_c), EC 3.2.1.18
   Neu5Ac + GT1b ⇌ H2O + GQ1  (cytosol)
   Genes: 1599__SBML_DOTFSBML_DOT__peg_._1259

153. Lactose galactohydrolase (rxn00816_c), EC 3.2.1.108, 3.2.1.23
   H2O + LACT ⇌ D-Glucose + Galactose  (cytosol)
   Genes: 1599__SBML_DOTFSBML_DOT__peg_._1800 or 1599__SBML_DOTFSBML_DOT__peg_._165 or 1599__SBML_DOTFSBML_DOT__peg_._1799 or 1599__SBML_DOTFSBML_DOT__peg_._165

154. D-Glucose-1-phosphate:D-glucose-1-phosphate 6-phosphotransferase (rxn00013_c), EC 2.7.1.41
   2 H+ + 2 Glucose-1-phosphate ⇌ D-Glucose + D-glucose-1,6-biphosphate  (cytosol)
   Genes: 1599__SBML_DOTFSBML_DOT__peg_._309

155. D-glucose aldose-ketose-isomerase (rxn00223_c), EC 5.3.1.5
   D-Glucose ⇌ D-Fructose  (cytosol)
   Genes: 1599__SBML_DOTFSBML_DOT__peg_._1269

156. ATP:D-fructose 6-phosphotransferase (rxn00547_c), EC 2.7.1.1, 2.7.1.4
   ATP + D-Fructose ⇌ ADP + H+ + D-fructose-6-phosphate  (cytosol)
   Genes: 1599__SBML_DOTFSBML_DOT__peg_._1875

157. ITP:D-fructose-6-phosphate 1-phosphotransferase (rxn00557_c), EC 2.7.1.11
   ITP + D-fructose-6-phosphate ⇌ H+ + IDP + D-fructose-1,6-bisphosphate  (cytosol)
   Genes: 1599__SBML_DOTFSBML_DOT__peg_._1891

158. UTP:D-fructose-6-phosphate 1-phosphotransferase (rxn00556_c), EC 2.7.1.11
   UTP + D-fructose-6-phosphate ⇌ UDP + H+ + D-fructose-1,6-bisphosphate  (cytosol)
   Genes: 1599__SBML_DOTFSBML_DOT__peg_._1891

159. ADP:D-fructose-6-phosphate 1-phosphotransferase (rxn04043_c), EC 2.7.1.146
   ADP + D-fructose-6-phosphate ⇌ AMP + 2 H+ + D-fructose-1,6-bisphosphate  (cytosol)
   Genes: 1599__SBML_DOTFSBML_DOT__peg_._191

160. CTP:D-fructose-6-phosphate 1-phosphotransferase (rxn00554_c), EC 2.7.1.11
   CTP + D-fructose-6-phosphate ⇌ H+ + CDP + D-fructose-1,6-bisphosphate  (cytosol)
   Genes: 1599__SBML_DOTFSBML_DOT__peg_._1891

161. D-mannose-6-phosphate aldose-ketose-isomerase (rxn00559_c), EC 5.3.1.8
   D-mannose-6-phosphate ⇌ D-fructose-6-phosphate  (cytosol)
   Genes: 1599__SBML_DOTFSBML_DOT__peg_._1235

162. D-glucose-6-phosphate aldose-ketose-isomerase (rxn00558_c), EC 5.3.1.9
   D-glucose-6-phosphate ⇌ D-fructose-6-phosphate  (cytosol)
   Genes: 1599__SBML_DOTFSBML_DOT__peg_._1269

163. beta-glucosidase (methyl-alpha-D-glucoside) (rxn09978_c), EC 3.2.1.21
   H2O + alpha-Methyl-D-glucoside ⇌ D-Glucose + Methanol  (cytosol)
   Genes: 1599__SBML_DOTFSBML_DOT__peg_._1259

164. beta-glucosidase (rxn09979_c), EC 3.2.1.21
   H2O + beta-Methylglucoside ⇌ D-Glucose + Methanol  (cytosol)
   Genes: 1599__SBML_DOTFSBML_DOT__peg_._1259

165. Gal-beta1->3GalNAc-beta1->4Gal-beta1->4Glc-beta1->1'Cer galactohydrolase (rxn03462_c), EC 3.2.1.23
   H2O + GA1 ⇌ Galactose + GA2  (cytosol)
   Genes: 1599__SBML_DOTFSBML_DOT__peg_._165

166. rxn06752 (rxn06752_c), EC 3.2.1.18
   H2O + GM2 ⇌ Neu5Ac + GA2  (cytosol)
   Genes: 1599__SBML_DOTFSBML_DOT__peg_._1259

167. rxn06394 (rxn06394_c), EC 3.2.1.18
   Neu5Ac + LacCer ⇌ H2O + GM3  (cytosol)
   Genes: 1599__SBML_DOTFSBML_DOT__peg_._1259

168. rxn03467 (rxn03467_c), EC 3.2.1.18
   H2O + GT1b ⇌ Neu5Ac + GD1b  (cytosol)
   Genes: 1599__SBML_DOTFSBML_DOT__peg_._1259

169. rxn06760 (rxn06760_c), EC 3.2.1.18
   Neu5Ac + GM1 ⇌ H2O + GD1a  (cytosol)
   Genes: 1599__SBML_DOTFSBML_DOT__peg_._1259

170. rxn03185 (rxn03185_c), EC 2.4.99.8
   CMP-N-acetylneuraminate + GD1a ⇌ CMP + H+ + GT1b  (cytosol)
   Genes: 1599__SBML_DOTFSBML_DOT__peg_._747

171. rxn06759 (rxn06759_c), EC 2.4.99.8
   CMP-N-acetylneuraminate + GM1 ⇌ CMP + H+ + GD1b  (cytosol)
   Genes: 1599__SBML_DOTFSBML_DOT__peg_._747

172. ATP:nucleoside-phosphate phosphotransferase (rxn05814_c), EC 2.7.4.4
   ATP + Nucleoside phosphate ⇌ ADP + NDP  (cytosol)
   Genes: 1599__SBML_DOTFSBML_DOT__peg_._753

173. CDP-diacylglycerol synthetase (n-C14:1) (rxn08308_c), EC 2.7.7.41
   CTP + 1,2-ditetradec-7-enoyl-sn-glycerol 3-phosphate ⇌ PPi + H+ + CDP-1,2-ditetradec-7-enoylglycerol  (cytosol)
   Genes: 1599__SBML_DOTFSBML_DOT__peg_._1328

174. quinone reductase (rxn08976_c), EC 1.6.5.2, 1.6.5.3
   NADH + H+ + 2-Demethylmenaquinone 8 → NAD + 2-Demethylmenaquinol 8  (cytosol)
   Genes: 1599__SBML_DOTFSBML_DOT__peg_._227 or 1599__SBML_DOTFSBML_DOT__peg_._328

175. ATP:sedoheptulose 1-phosphotransferase (rxn02703_c), EC 2.7.1.3
   ATP + Volemulose ⇌ ADP + Sedoheptulose 1-phosphate  (cytosol)
   Genes: 1599__SBML_DOTFSBML_DOT__peg_._131

176. reduced-riboflavin:NAD+ oxidoreductase (rxn08521_c), EC 1.5.1.30, 1.5.1.41
   NADH + 2 H+ + Riboflavin ⇌ NAD + Reduced riboflavin  (cytosol)
   Genes: 1599__SBML_DOTFSBML_DOT__peg_._744

177. 2-Acetolactate carboxy-lyase (rxn02113_c), EC 4.1.1.5
   H+ + ALCTT → CO2 + ACTN  (cytosol)
   Genes: 1599__SBML_DOTFSBML_DOT__peg_._1058

178. NAD kinase (dTTP) (rxn10060_c), EC 2.7.1.23
   NAD + TTP ⇌ NADP + H+ + dTDP  (cytosol)
   Genes: 1599__SBML_DOTFSBML_DOT__peg_._1509

179. methionyl aminopeptidase (rxn12638_c)
   H2O + gly-pro-L → Glycine + L-Proline  (cytosol)
   Genes: 1599__SBML_DOTFSBML_DOT__peg_._1588

180. isotetradecanoyl-phosphatidate cytidylyltransferase (rxn10222_c), EC 2.7.7.41
   CTP + 1,2-diisotetradecanoyl-sn-glycerol 3-phosphate ⇌ PPi + H+ + CDP-1,2-diisotetradecanoylglycerol  (cytosol)
   Genes: 1599__SBML_DOTFSBML_DOT__peg_._1328

181. lactate oxidation (rxn08792_c), EC 1.1.2.3
   L-Lactate + Ubiquinone-8 → Pyruvate + Ubiquinol-8  (cytosol)
   Genes: 1599__SBML_DOTFSBML_DOT__peg_._1690 or 1599__SBML_DOTFSBML_DOT__peg_._458

182. 2-Acetolactate pyruvate-lyase (carboxylating) (rxn02185_c), EC 2.2.1.6
   TPP + ALCTT ⇌ Pyruvate + 2-Hydroxyethyl-ThPP  (cytosol)
   Genes: 1599__SBML_DOTFSBML_DOT__peg_._1059

183. Biuret amidohydrolase (rxn03848_c), EC 3.5.1.84
   H2O + H+ + Biuret ⇌ CO2 + NH3 + Urea  (cytosol)
   Genes: 1599__SBML_DOTFSBML_DOT__peg_._1171 or 1599__SBML_DOTFSBML_DOT__peg_._1567

184. 14-methyl-trans-pentadec-2-enoyl-ACP:NAD+ oxidoreductase (A-specific) (rxn05450_c), EC 1.3.1.0
   NADH + H+ + 14-methyl-trans-pentadec-2-enoyl-ACP → NAD + 14-methyl-pentadecanoyl-ACP  (cytosol)
   Genes: 1599__SBML_DOTFSBML_DOT__peg_._901

185. Undecaprenyl-diphospho-N-acetylmuramoyl-(N-acetylglucosamine)- (rxn03406_c), EC 6.3.1.2
   ATP + NH3 + Undecaprenyl-diphospho-N-acetylmuramoyl-(N-acetylglucosamine)-L-alanyl-D-glutamyl-L-lysyl-D-alanyl-D-alanine → ADP + Phosphate + H+ + Undecaprenyl-diphospho-N-acetylmuramoyl-(N-acetylglucosamine)-L-alanyl-D-glutaminyl-L-lysyl-D-alanyl-D-alanine  (cytosol)
   Genes: 1599__SBML_DOTFSBML_DOT__peg_._1388

186. 10-methyl-trans-undec-2-enoyl-ACP:NAD+ oxidoreductase (A-specific) (rxn05448_c), EC 1.3.1.0
   NADH + H+ + 10-methyl-trans-undec-2-enoyl-ACP → NAD + 10-methyl-undecanoyl-ACP  (cytosol)
   Genes: 1599__SBML_DOTFSBML_DOT__peg_._901

187. 10-methyl-undecanoyl-ACP:malonyl-[acyl-carrier-protein] C-acyltransferase (decarboxylating) (rxn05425_c), EC 2.3.1.0
   Malonyl-acyl-carrierprotein- + 10-methyl-undecanoyl-ACP → CO2 + ACP + 12-methyl-3-oxo-tridecanoyl-ACP  (cytosol)
   Genes: 1599__SBML_DOTFSBML_DOT__peg_._891 and 1599__SBML_DOTFSBML_DOT__peg_._895

188. 6-methyl-trans-hept-2-enoyl-ACP:NAD+ oxidoreductase (A-specific) (rxn05446_c), EC 1.3.1.0
   NADH + H+ + 6-methyl-trans-hept-2-enoyl-ACP → NAD + 6-methyl-heptanoyl-ACP  (cytosol)
   Genes: 1599__SBML_DOTFSBML_DOT__peg_._901

189. 6-methyl-heptanoyl-ACP:malonyl-[acyl-carrier-protein] C-acyltransferase (decarboxylating) (rxn05417_c), EC 2.3.1.0
   Malonyl-acyl-carrierprotein- + 6-methyl-heptanoyl-ACP → CO2 + ACP + 8-methyl-3-oxo-nonanoyl-ACP  (cytosol)
   Genes: 1599__SBML_DOTFSBML_DOT__peg_._891 and 1599__SBML_DOTFSBML_DOT__peg_._895

190. guanylate kinase (GMP:dATP) (rxn09562_c)
   H+ + dATP + GMP ⇌ GDP + dADP  (cytosol)
   Genes: 1599__SBML_DOTFSBML_DOT__peg_._753

191. rxn03282 (rxn03282_c), EC 1.1.1.1
   NAD + 5beta-Cholestane-3alpha,7alpha,26-triol ⇌ NADH + H+ + 3alpha,7alpha-Dihydroxy-5beta-cholestan-26-al  (cytosol)
   Genes: 1599__SBML_DOTFSBML_DOT__peg_._1000 or 1599__SBML_DOTFSBML_DOT__peg_._114 or 1599__SBML_DOTFSBML_DOT__peg_._1792 or 1599__SBML_DOTFSBML_DOT__peg_._394 or 1599__SBML_DOTFSBML_DOT__peg_._558

192. RNA transcription (rxn13784_c)
   → RNA transcription  (cytosol)
   Genes: 1599__SBML_DOTFSBML_DOT__peg_._1317 and 1599__SBML_DOTFSBML_DOT__peg_._1828 and 1599__SBML_DOTFSBML_DOT__peg_._1862 and 1599__SBML_DOTFSBML_DOT__peg_._1863 and 1599__SBML_DOTFSBML_DOT__peg_._1970 and 1599__SBML_DOTFSBML_DOT__peg_._69 and 1599__SBML_DOTFSBML_DOT__peg_._70 and 1599__SBML_DOTFSBML_DOT__peg_._775 and 1599__SBML_DOTFSBML_DOT__peg_._959

193. CDP-diacylglycerol synthetase (n-C12:0) (rxn08306_c), EC 2.7.7.41
   CTP + 1,2-didodecanoyl-sn-glycerol 3-phosphate ⇌ PPi + H+ + CDP-1,2-didodecanoylglycerol  (cytosol)
   Genes: 1599__SBML_DOTFSBML_DOT__peg_._1328

194. alpha-D-Hexose 1-phosphate 1,6-phosphomutase (rxn02379_c), EC 5.4.2.2
   alpha-D-Hexose 1-phosphate ⇌ alpha-D-Hexose 6-phosphate  (cytosol)
   Genes: 1599__SBML_DOTFSBML_DOT__peg_._2005

195. aminopeptidase (rxn12643_c), EC 3.4.13.18
   H2O + Ala-Leu → L-Alanine + L-Leucine  (cytosol)
   Genes: 1599__SBML_DOTFSBML_DOT__peg_._1588

196. isotetradecanoyl-lipoteichoic acid synthesis (n=24), linked, unsubstituted (rxn10294_c), EC 2.7.8.12
   24 CDPglycerol + Diglucosyl-1,2 diisotetradecanoylglycerol ⇌ 24 CMP + 24 H+ + Isotetradecanoyllipoteichoic acid (n=24), linked, unsubstituted  (cytosol)
   Genes: 1599__SBML_DOTFSBML_DOT__peg_._1582

197. isotetradecanoyl-lipoteichoic acid synthesis (n=24), unlinked, D-alanine substituted (rxn10321_c)
   24 ATP + 24 D-Alanine + Isotetradecanoyllipoteichoic acid (n=24), linked, unsubstituted → 24 PPi + 24 AMP + 48 H+ + Isotetradecanoyllipoteichoic acid (n=24), linked, D-alanine substituted  (cytosol)
   Genes: 1599__SBML_DOTFSBML_DOT__peg_._415

198. isotetradecanoyl-lipoteichoic acid synthesis (n=24), linked, glucose substituted (rxn10303_c), EC 2.4.1.52
   24 UDP-glucose + Isotetradecanoyllipoteichoic acid (n=24), linked, unsubstituted ⇌ 24 UDP + Isotetradecanoyllipoteichoic acid (n=24), linked, glucose substituted  (cytosol)
   Genes: 1599__SBML_DOTFSBML_DOT__peg_._1654

199. Secondary_alcohol:NAD+ oxidoreductase (rxn05872_c), EC 1.1.1.1
   NAD + Secondary alcohol ⇌ NADH + H+ + Ketone  (cytosol)
   Genes: 1599__SBML_DOTFSBML_DOT__peg_._1000 or 1599__SBML_DOTFSBML_DOT__peg_._114 or 1599__SBML_DOTFSBML_DOT__peg_._1792 or 1599__SBML_DOTFSBML_DOT__peg_._394 or 1599__SBML_DOTFSBML_DOT__peg_._558

200. Protein biosynthesis (rxn13782_c)
   → Protein biosynthesis  (cytosol)
   Genes: (1599__SBML_DOTFSBML_DOT__peg_._1399 or 1599__SBML_DOTFSBML_DOT__peg_._1765) and (1599__SBML_DOTFSBML_DOT__peg_._1442 or 1599__SBML_DOTFSBML_DOT__peg_._705) and (1599__SBML_DOTFSBML_DOT__peg_._1840 or 1599__SBML_DOTFSBML_DOT__peg_._287) and 1599__SBML_DOTFSBML_DOT__peg_._11 and 1599__SBML_DOTFSBML_DOT__peg_._1123 and 1599__SBML_DOTFSBML_DOT__peg_._1150 and 1599__SBML_DOTFSBML_DOT__peg_._1151 and 1599__SBML_DOTFSBML_DOT__peg_._1334 and 1599__SBML_DOTFSBML_DOT__peg_._1443 and 1599__SBML_DOTFSBML_DOT__peg_._1462 and 1599__SBML_DOTFSBML_DOT__peg_._1463 and 1599__SBML_DOTFSBML_DOT__peg_._1466 and 1599__SBML_DOTFSBML_DOT__peg_._1487 and 1599__SBML_DOTFSBML_DOT__peg_._1501 and 1599__SBML_DOTFSBML_DOT__peg_._1618 and 1599__SBML_DOTFSBML_DOT__peg_._1619 and 1599__SBML_DOTFSBML_DOT__peg_._1620 and 1599__SBML_DOTFSBML_DOT__peg_._1678 and 1599__SBML_DOTFSBML_DOT__peg_._1683 and 1599__SBML_DOTFSBML_DOT__peg_._1712 and 1599__SBML_DOTFSBML_DOT__peg_._1740 and 1599__SBML_DOTFSBML_DOT__peg_._1756 and 1599__SBML_DOTFSBML_DOT__peg_._1760 and 1599__SBML_DOTFSBML_DOT__peg_._1770 and 1599__SBML_DOTFSBML_DOT__peg_._1813 and 1599__SBML_DOTFSBML_DOT__peg_._1814 and 1599__SBML_DOTFSBML_DOT__peg_._1827 and 1599__SBML_DOTFSBML_DOT__peg_._1829 and 1599__SBML_DOTFSBML_DOT__peg_._1830 and 1599__SBML_DOTFSBML_DOT__peg_._1834 and 1599__SBML_DOTFSBML_DOT__peg_._1835 and 1599__SBML_DOTFSBML_DOT__peg_._1836 and 1599__SBML_DOTFSBML_DOT__peg_._1837 and 1599__SBML_DOTFSBML_DOT__peg_._1838 and 1599__SBML_DOTFSBML_DOT__peg_._1839 and 1599__SBML_DOTFSBML_DOT__peg_._1841 and 1599__SBML_DOTFSBML_DOT__peg_._1842 and 1599__SBML_DOTFSBML_DOT__peg_._1843 and 1599__SBML_DOTFSBML_DOT__peg_._1844 and 1599__SBML_DOTFSBML_DOT__peg_._1845 and 1599__SBML_DOTFSBML_DOT__peg_._1846 and 1599__SBML_DOTFSBML_DOT__peg_._1847 and 1599__SBML_DOTFSBML_DOT__peg_._1848 and 1599__SBML_DOTFSBML_DOT__peg_._1849 and 1599__SBML_DOTFSBML_DOT__peg_._1850 and 1599__SBML_DOTFSBML_DOT__peg_._1851 and 1599__SBML_DOTFSBML_DOT__peg_._1852 and 1599__SBML_DOTFSBML_DOT__peg_._1853 and 1599__SBML_DOTFSBML_DOT__peg_._1854 and 1599__SBML_DOTFSBML_DOT__peg_._1857 and 1599__SBML_DOTFSBML_DOT__peg_._1858 and 1599__SBML_DOTFSBML_DOT__peg_._1888 and 1599__SBML_DOTFSBML_DOT__peg_._1971 and 1599__SBML_DOTFSBML_DOT__peg_._308 and 1599__SBML_DOTFSBML_DOT__peg_._341 and 1599__SBML_DOTFSBML_DOT__peg_._403 and 1599__SBML_DOTFSBML_DOT__peg_._7 and 1599__SBML_DOTFSBML_DOT__peg_._738 and 1599__SBML_DOTFSBML_DOT__peg_._740 and 1599__SBML_DOTFSBML_DOT__peg_._757 and 1599__SBML_DOTFSBML_DOT__peg_._764 and 1599__SBML_DOTFSBML_DOT__peg_._791 and 1599__SBML_DOTFSBML_DOT__peg_._795 and 1599__SBML_DOTFSBML_DOT__peg_._834 and 1599__SBML_DOTFSBML_DOT__peg_._847 and 1599__SBML_DOTFSBML_DOT__peg_._9 and 1599__SBML_DOTFSBML_DOT__peg_._919 and 1599__SBML_DOTFSBML_DOT__peg_._925 and 1599__SBML_DOTFSBML_DOT__peg_._939 and 1599__SBML_DOTFSBML_DOT__peg_._940 and 1599__SBML_DOTFSBML_DOT__peg_._948 and 1599__SBML_DOTFSBML_DOT__peg_._955 and 1599__SBML_DOTFSBML_DOT__peg_._956 and 1599__SBML_DOTFSBML_DOT__peg_._989

201. CDP-diacylglycerol synthetase (n-C16:1) (rxn08310_c), EC 2.7.7.41
   CTP + 1,2-dihexadec-9-enoyl-sn-glycerol 3-phosphate ⇌ PPi + H+ + CDP-1,2-dihexadec-9-enoylglycerol  (cytosol)
   Genes: 1599__SBML_DOTFSBML_DOT__peg_._1328

202. anteisopentadecanoyl-phosphatidate cytidylyltransferase (rxn10224_c), EC 2.7.7.41
   CTP + 1,2-dianteisopentadecanoyl-sn-glycerol 3-phosphate ⇌ PPi + H+ + CDP-1,2-dianteisopentadecanoylglycerol  (cytosol)
   Genes: 1599__SBML_DOTFSBML_DOT__peg_._1328

203. UDPglucosamine 4-epimerase (rxn02737_c), EC 5.1.3.16
   UDP-glucosamine ⇌ UDP-galactosamine  (cytosol)
   Genes: 1599__SBML_DOTFSBML_DOT__peg_._1346 or 1599__SBML_DOTFSBML_DOT__peg_._843

204. Arbutin 6-phosphate glucohydrolase (rxn08025_c), EC 3.2.1.86
   H2O + Arbutin-6P ⇌ D-glucose-6-phosphate + Quinol  (cytosol)
   Genes: 1599__SBML_DOTFSBML_DOT__peg_._1604

205. 6-phospho-beta-glucosidase (rxn09992_c)
   H2O + Salicin-6P → D-glucose-6-phosphate + Saligenin  (cytosol)
   Genes: 1599__SBML_DOTFSBML_DOT__peg_._1604

206. citrate oxaloacetate-lyase (forming acetate from the pro-S carboxymethyl group of citrate) (rxn00265_c), EC 4.1.3.6
   Citrate ⇌ Acetate + Oxaloacetate  (cytosol)
   Genes: 1599__SBML_DOTFSBML_DOT__peg_._784 or 1599__SBML_DOTFSBML_DOT__peg_._785 or 1599__SBML_DOTFSBML_DOT__peg_._783

207. ATP:erythritol 4-phosphotransferase (rxn01754_c), EC 2.7.1.27
   ATP + Phycite ⇌ ADP + D-Erythritol 4-phosphate  (cytosol)
   Genes: 1599__SBML_DOTFSBML_DOT__peg_._719

208. 3-Oxooctodecanoyl-ACP:malonyl-[acyl-carrier-protein] C-acyltransferase (decarboxylating) (rxn05460_c), EC 2.3.1.0
   hexadecanoyl-acp + Malonyl-acyl-carrierprotein- → CO2 + ACP + 3-Oxooctodecanoyl-ACP  (cytosol)
   Genes: 1599__SBML_DOTFSBML_DOT__peg_._891 and 1599__SBML_DOTFSBML_DOT__peg_._895

209. rxn04132 (rxn04132_c)
   H2O + 5-Hydroxyisourate → CO2 + H+ + (R)-Allantoin  (cytosol)

210. Se-Adenosylselenohomocysteine hydrolase (rxn03378_c), EC 3.3.1.1
   H2O + Se-Adenosylselenohomocysteine ⇌ Adenosine + Selenohomocysteine  (cytosol)
   Genes: 1599__SBML_DOTFSBML_DOT__peg_._174 or 1599__SBML_DOTFSBML_DOT__peg_._1938

211. anteisopentadecanoyl-lipoteichoic acid synthesis (n=24), linked, unsubstituted (rxn10296_c), EC 2.7.8.12
   24 CDPglycerol + Diglucosyl-1,2 dianteisopentadecanoylglycerol ⇌ 24 CMP + 24 H+ + Anteisopentadecanoyllipoteichoic acid (n=24), linked, unsubstituted  (cytosol)
   Genes: 1599__SBML_DOTFSBML_DOT__peg_._1582

212. anteisopentadecanoyl-lipoteichoic acid synthesis (n=24), linked, glucose substituted (rxn10305_c), EC 2.4.1.52
   24 UDP-glucose + Anteisopentadecanoyllipoteichoic acid (n=24), linked, unsubstituted ⇌ 24 UDP + Anteisopentadecanoyllipoteichoic acid (n=24), linked, glucose substituted  (cytosol)
   Genes: 1599__SBML_DOTFSBML_DOT__peg_._1654

213. anteisopentadecanoyl-lipoteichoic acid synthesis (n=24), unlinked, D-alanine substituted (rxn10323_c)
   24 ATP + 24 D-Alanine + Anteisopentadecanoyllipoteichoic acid (n=24), linked, unsubstituted → 24 PPi + 24 AMP + 47 H+ + Anteisopentadecanoyllipoteichoic acid (n=24), linked, D-alanine substituted  (cytosol)
   Genes: 1599__SBML_DOTFSBML_DOT__peg_._415

214. ATP:protein-L-histidine N(pi)-phosphotransferase (rxn06197_c), EC 2.7.13.1
   ATP + Protein histidine ⇌ ADP + H+ + Protein N-pros-phosphohistidine  (cytosol)
   Genes: 1599__SBML_DOTFSBML_DOT__peg_._1364 or 1599__SBML_DOTFSBML_DOT__peg_._1757 or 1599__SBML_DOTFSBML_DOT__peg_._187

215. CDP-diacylglycerol synthetase (n-C18:1) (rxn08312_c), EC 2.7.7.41
   CTP + 1,2-dioctadec-11-enoyl-sn-glycerol 3-phosphate ⇌ PPi + H+ + CDP-1,2-dioctadec-11-enoylglycerol  (cytosol)
   Genes: 1599__SBML_DOTFSBML_DOT__peg_._1328

216. rxn06750 (rxn06750_c), EC 2.4.99.8
   CMP-N-acetylneuraminate + GM2 ⇌ CMP + H+ + GD2  (cytosol)
   Genes: 1599__SBML_DOTFSBML_DOT__peg_._747

217. malonate carboxy-lyase (biotin-independent/biotin-dependent) (rxn12206_c), EC 4.1.1.88, 4.1.1.89
   H+ + Malonate → CO2 + Acetate  (cytosol)
   Genes: (1599__SBML_DOTFSBML_DOT__peg_._1083 or 1599__SBML_DOTFSBML_DOT__peg_._1084) and 1599__SBML_DOTFSBML_DOT__peg_._1081 and 1599__SBML_DOTFSBML_DOT__peg_._1081 and 1599__SBML_DOTFSBML_DOT__peg_._1082

218. CDP-diacylglycerol synthetase (n-C16:0) (rxn08309_c), EC 2.7.7.41
   CTP + 1,2-dihexadecanoyl-sn-glycerol 3-phosphate ⇌ PPi + H+ + CDP-1,2-dihexadecanoylglycerol  (cytosol)
   Genes: 1599__SBML_DOTFSBML_DOT__peg_._1328

219. 4-methyl-trans-pent-2-enoyl-ACP:NAD+ oxidoreductase (A-specific) (rxn05445_c), EC 1.3.1.0
   NADH + H+ + 4-methyl-trans-pent-2-enoyl-ACP → NAD + 4-methyl-pentanoyl-ACP  (cytosol)
   Genes: 1599__SBML_DOTFSBML_DOT__peg_._901

220. 4-methyl-pentanoyl-ACP:malonyl-[acyl-carrier-protein] C-acyltransferase (decarboxylating) (rxn05413_c), EC 2.3.1.0
   Malonyl-acyl-carrierprotein- + 4-methyl-pentanoyl-ACP → CO2 + ACP + 6-methyl-3-oxo-heptanoyl-ACP  (cytosol)
   Genes: 1599__SBML_DOTFSBML_DOT__peg_._891 and 1599__SBML_DOTFSBML_DOT__peg_._895

221. 12-methyl-trans-tridec-2-enoyl-ACP:NAD+ oxidoreductase (A-specific) (rxn05449_c), EC 1.3.1.0
   NADH + H+ + 12-methyl-trans-tridec-2-enoyl-ACP → NAD + 12-methyl-tridecanoyl-ACP  (cytosol)
   Genes: 1599__SBML_DOTFSBML_DOT__peg_._901

222. 12-methyl-tridecanoyl-ACP:malonyl-[acyl-carrier-protein] C-acyltransferase (decarboxylating) (rxn05429_c), EC 2.3.1.0
   Malonyl-acyl-carrierprotein- + 12-methyl-tridecanoyl-ACP → CO2 + ACP + 14-methyl-3-oxo-pentadecanoyl-ACP  (cytosol)
   Genes: 1599__SBML_DOTFSBML_DOT__peg_._891 and 1599__SBML_DOTFSBML_DOT__peg_._895

223. [Protein]-L-serine epimerase (rxn06870_c), EC 5.1.1.16
   Protein serine ⇌ [Protein]-D-serine  (cytosol)
   Genes: 1599__SBML_DOTFSBML_DOT__peg_._422

224. ADP:D-ribose-5-phosphate adenylyltransferase (rxn00773_c), EC 2.7.7.35
   ADP + ribose-5-phosphate ⇌ Phosphate + ADPribose  (cytosol)
   Genes: 1599__SBML_DOTFSBML_DOT__peg_._1574 or 1599__SBML_DOTFSBML_DOT__peg_._1655

225. isopentadecanoyl-lipoteichoic acid synthesis (n=24), linked, unsubstituted (rxn10295_c), EC 2.7.8.12
   24 CDPglycerol + Diglucosyl-1,2 diisopentadecanoylglycerol ⇌ 24 CMP + 24 H+ + Isopentadecanoyllipoteichoic acid (n=24), linked, unsubstituted  (cytosol)
   Genes: 1599__SBML_DOTFSBML_DOT__peg_._1582

226. isopentadecanoyl-lipoteichoic acid synthesis (n=24), linked, glucose substituted (rxn10304_c), EC 2.4.1.52
   24 UDP-glucose + Isopentadecanoyllipoteichoic acid (n=24), linked, unsubstituted ⇌ 24 UDP + Isopentadecanoyllipoteichoic acid (n=24), linked, glucose substituted  (cytosol)
   Genes: 1599__SBML_DOTFSBML_DOT__peg_._1654

227. isopentadecanoyl-lipoteichoic acid synthesis (n=24), unlinked, D-alanine substituted (rxn10322_c)
   24 ATP + 24 D-Alanine + Isopentadecanoyllipoteichoic acid (n=24), linked, unsubstituted → 24 PPi + 24 AMP + 48 H+ + Isopentadecanoyllipoteichoic acid (n=24), linked, D-alanine substituted  (cytosol)
   Genes: 1599__SBML_DOTFSBML_DOT__peg_._415

228. CMP-N-acetylneuraminate:alpha-N-acetylneuraminyl-2,3-beta-D-galactoside alpha-2,8-N-acetylneuraminyltransferase (rxn06728_c), EC 2.4.99.8
   CMP-N-acetylneuraminate + alpha-N-Acetylneuraminyl-2,3-beta-D-galactosyl-R ⇌ CMP + H+ + alpha-N-Acetylneuraminyl-2,8-alpha-N-acetylneuraminyl-2,3-beta-D- galactosyl-R  (cytosol)
   Genes: 1599__SBML_DOTFSBML_DOT__peg_._747

229. S-Methyl-3-phospho-1-thio-D-glycerate phosphohydrolase (rxn03002_c), EC 3.1.3.14
   H2O + S-Methyl-3-phospho-1-thio-D-glycerate ⇌ Phosphate + H+ + S-Methyl-1-thio-D-glycerate  (cytosol)
   Genes: 1599__SBML_DOTFSBML_DOT__peg_._22

230. Lysolecithin 2,3-acylmutase (rxn02391_c), EC 5.4.1.1
   3-Lysolecithin ⇌ 2-Lysolecithin  (cytosol)
   Genes: 1599__SBML_DOTFSBML_DOT__peg_._1424 or 1599__SBML_DOTFSBML_DOT__peg_._534

231. isopentadecanoyl-phosphatidate cytidylyltransferase (rxn10223_c), EC 2.7.7.41
   CTP + 1,2-diisopentadecanoyl-sn-glycerol 3-phosphate ⇌ PPi + H+ + CDP-1,2-diisopentadecanoylglycerol  (cytosol)
   Genes: 1599__SBML_DOTFSBML_DOT__peg_._1328

232. Dihydrolipoamide:NAD+ oxidoreductase (rxn01241_c), EC 1.8.1.4
   NAD + Dihydrolipoamide ⇌ NADH + H+ + Lipoamide  (cytosol)
   Genes: 1599__SBML_DOTFSBML_DOT__peg_._1166 or 1599__SBML_DOTFSBML_DOT__peg_._1809

233. 6-phospho-beta-D-glucosyl-(1->4)-D-glucose 6-phosphoglucohydrolase (rxn00608_c), EC 3.2.1.86
   H2O + cellobiose 6-phoshate → D-Glucose + D-glucose-6-phosphate  (cytosol)
   Genes: 1599__SBML_DOTFSBML_DOT__peg_._1604 or 1599__SBML_DOTFSBML_DOT__peg_._1604

234. 8-methyl-trans-non-2-enoyl-ACP:NAD+ oxidoreductase (A-specific) (rxn05447_c), EC 1.3.1.0
   NADH + H+ + 8-methyl-trans-non-2-enoyl-ACP → NAD + 8-methyl-nonanoyl-ACP  (cytosol)
   Genes: 1599__SBML_DOTFSBML_DOT__peg_._901

235. 8-methyl-nonanoyl-ACP:malonyl-[acyl-carrier-protein] C-acyltransferase (decarboxylating) (rxn05421_c), EC 2.3.1.0
   Malonyl-acyl-carrierprotein- + 8-methyl-nonanoyl-ACP → CO2 + ACP + 10-methyl-3-oxo-undecanoyl-ACP  (cytosol)
   Genes: 1599__SBML_DOTFSBML_DOT__peg_._891 and 1599__SBML_DOTFSBML_DOT__peg_._895

236. myristoyl-lipoteichoic acid synthesis (n=24), linked, unsubstituted (rxn10290_c), EC 2.7.8.12
   24 CDPglycerol + Diglucosyl-1,2 dimyristoylglycerol ⇌ 24 CMP + 24 H+ + Myristoyllipoteichoic acid (n=24), linked, unsubstituted  (cytosol)
   Genes: 1599__SBML_DOTFSBML_DOT__peg_._1582

237. myristoyl-lipoteichoic acid synthesis (n=24), unlinked, D-alanine substituted (rxn10317_c)
   24 ATP + 24 D-Alanine + Myristoyllipoteichoic acid (n=24), linked, unsubstituted → 24 PPi + 24 AMP + 50 H+ + Myristoyllipoteichoic acid (n=24), linked, D-alanine substituted  (cytosol)
   Genes: 1599__SBML_DOTFSBML_DOT__peg_._415

238. myristoyl-lipoteichoic acid synthesis (n=24), linked, glucose substituted (rxn10299_c), EC 2.4.1.52
   24 UDP-glucose + Myristoyllipoteichoic acid (n=24), linked, unsubstituted ⇌ 24 UDP + Myristoyllipoteichoic acid (n=24), linked, glucose substituted  (cytosol)
   Genes: 1599__SBML_DOTFSBML_DOT__peg_._1654

239. Undecaprenyl-diphospho-N-acetylmuramoyl-(N-acetylglucosamine)- (rxn03409_c), EC 6.3.1.2
   ATP + NH3 + Undecaprenyl-diphospho-N-acetylmuramoyl--N-acetylglucosamine-L-ala-D-glu-meso-2-6-diaminopimeloyl-D-ala-D-ala → ADP + Phosphate + H+ + Undecaprenyl-diphospho-N-acetylmuramoyl-(N-acetylglucosamine)-L-alanyl-D-glutaminyl-meso-2,6-diaminopimeloyl-D-alanyl-D-alanine  (cytosol)
   Genes: 1599__SBML_DOTFSBML_DOT__peg_._1388

240. CDP-glycerol:poly(glycerophosphate) glycerophosphotransferase (rxn10192_c), EC 2.7.8.12
   45 CDPglycerol + N-Acetyl-beta-D-mannosaminyl-1,4-N-acetyl-D- glucosaminyldiphosphoundecaprenol ⇌ 45 CMP + 45 H+ + Prenol-45n teichoic acid  (cytosol)
   Genes: 1599__SBML_DOTFSBML_DOT__peg_._1582

241. Poly(glycerol-phosphate) alpha-glucosyltransferase (rxn10193_c), EC 2.4.1.52
   45 UDP-glucose + Prenol-45n teichoic acid ⇌ 45 UDP + Prenol-45n teichoic acid-glucose substituted  (cytosol)
   Genes: 1599__SBML_DOTFSBML_DOT__peg_._1654

242. D-alanine-poly(phosphoribitol) ligase (rxn10191_c), EC 6.1.1.13
   45 ATP + 45 D-Alanine + Prenol-45n teichoic acid → 45 PPi + 45 AMP + 90 H+ + Prenol-45n teichoic acid-alanine substituted  (cytosol)
   Genes: 1599__SBML_DOTFSBML_DOT__peg_._412 and 1599__SBML_DOTFSBML_DOT__peg_._413 and 1599__SBML_DOTFSBML_DOT__peg_._415

243. adenylate kinase (Inorganic triphosphate) (rxn10052_c)
   AMP + Triphosphate ⇌ ADP + PPi  (cytosol)
   Genes: 1599__SBML_DOTFSBML_DOT__peg_._1832

244. rxn04133 (rxn04133_c)
   H2O + 5-Hydroxyisourate → CO2 + H+ + Allantoin  (cytosol)

245. palmitoyl-lipoteichoic acid synthesis (n=24), linked, unsubstituted (rxn10289_c), EC 2.7.8.12
   24 CDPglycerol + Diglucosyl-1,2 dipalmitoylglycerol ⇌ 24 CMP + 24 H+ + Palmitoyllipoteichoic acid (n=24), linked, unsubstituted  (cytosol)
   Genes: 1599__SBML_DOTFSBML_DOT__peg_._1582

246. palmitoyl-lipoteichoic acid synthesis (n=24), linked, glucose substituted (rxn10298_c), EC 2.4.1.52
   24 UDP-glucose + Palmitoyllipoteichoic acid (n=24), linked, unsubstituted ⇌ 24 UDP + Palmitoyllipoteichoic acid (n=24), linked, glucose substituted  (cytosol)
   Genes: 1599__SBML_DOTFSBML_DOT__peg_._1654

247. palmitoyl-lipoteichoic acid synthesis (n=24), unlinked, D-alanine substituted (rxn10316_c)
   24 ATP + 24 D-Alanine + Palmitoyllipoteichoic acid (n=24), linked, unsubstituted → 24 PPi + 24 AMP + 48 H+ + Palmitoyllipoteichoic acid (n=24), linked, D-alanine substituted  (cytosol)
   Genes: 1599__SBML_DOTFSBML_DOT__peg_._415

248. hydrogen peroxide reductase (thioredoxin) (rxn09296_c), EC 1.11.1.-
   H2O2 + trdrd → 2 H2O + trdox  (cytosol)
   Genes: Thioredoxin or Thioredoxin

249. trans-Octodec-2-enoyl-ACP:NAD+ oxidoreductase (A-specific) (rxn05464_c), EC 1.3.1.0
   NADH + H+ + trans-Octodec-2-enoyl-ACP → NAD + Octodecanoyl-ACP  (cytosol)
   Genes: 1599__SBML_DOTFSBML_DOT__peg_._901

250. CDP-diacylglycerol synthetase (n-C14:0) (rxn08307_c), EC 2.7.7.41
   CTP + 1,2-ditetradecanoyl-sn-glycerol 3-phosphate ⇌ PPi + H+ + CDP-1,2-ditetradecanoylglycerol  (cytosol)
   Genes: 1599__SBML_DOTFSBML_DOT__peg_._1328

251. 2-dehydropantoate formaldehyde-lyase (3-methyl-2-oxobutanoate-forming) (rxn00905_c), EC 2.1.2.11, 4.1.2.12
   2-Dehydropantoate ⇌ Formaldehyde + 3-Methyl-2-oxobutanoate  (cytosol)
   Genes: 1599__SBML_DOTFSBML_DOT__peg_._732

252. rxn11584 (rxn11584_c), EC 3.1.8.1
   H2O + Aryl dialkyl phosphate ⇌ H+ + Phenol + Dialkyl phosphate  (cytosol)
   Genes: 1599__SBML_DOTFSBML_DOT__peg_._1747

253. TECA4S (rxn10197_c)
   H2O + 30 UDP-glucose + 30 UDP-N-acetyl-D-galactosamine → 30 UDP + 30 H+ + 30 UMP + tcam  (cytosol)

254. Branched-chain acyl-CoA dehydrogenase (rxn02270_c), EC 1.3.99.12
   FADH2 + Tiglyl-CoA → FAD + H+ + 2-Methylbutyryl-CoA  (cytosol)

255. trans-hexaprenyltranstransferase (rxn03891_c), EC 2.5.1.-, 2.5.1.30
   Isopentenyldiphosphate + all-trans-Hexaprenyl diphosphate → PPi + H+ + all-trans-Heptaprenyl diphosphate  (cytosol)

256. rxn12008 (rxn12008_c), EC 2.5.1.-
   Isopentenyldiphosphate + all-trans-Heptaprenyl diphosphate → PPi + H+ + Farnesylfarnesylgeraniol  (cytosol)

257. Adenosine 3',5'-bisphosphate 3'-phosphohydrolase (rxn00137_c), EC 3.1.3.7
   H2O + Adenosine 3-5-bisphosphate → Phosphate + AMP  (cytosol)

258. Lysophospholipase L2 (2-acylglycerophosphoethanolamine, n-C18:0) (rxn08843_c), EC 3.1.1.5
   H+ + Glycerophosphoethanolamine + ocdca → H2O + 2-Acyl-sn-glycero-3-phosphoethanolamine (n-C18:0)  (cytosol)

259. Phospholipase A1 (phosphatidylethanolamine, n-C18:0) (periplasm) (rxn09135_c), EC 3.1.1.32
   H+ + ocdca + 2-Acyl-sn-glycero-3-phosphoethanolamine (n-C18:0) → H2O + phosphatidylethanolamine dioctadecanoyl  (cytosol)

260. Lysophospholipase L1 (2-acylglycerophosphoglycerol, n-C18:0) (periplasm) (rxn08815_c), EC 3.1.1.5
   H+ + ocdca + Glycerophosphoglycerol → H2O + 1-Acyl-sn-glycero-3-phosphoglycerol octadecanoyl  (cytosol)

261. Phospholipase A2 (phosphatidylglycerol, n-C18:0) (periplasm) (rxn09163_c), EC 3.1.1.4
   H+ + ocdca + 1-Acyl-sn-glycero-3-phosphoglycerol octadecanoyl → H2O + Phosphatidylglycerol dioctadecanoyl  (cytosol)

262. stearoyl-cardiolipin synthase (rxn10336_c)
   2 Phosphatidylglycerol dioctadecanoyl → Glycerol + Stearoylcardiolipin (B. subtilis)  (cytosol)

263. 2-octaprenyl-6-methoxyphenol hydroxylase (rxn12224_c)
   O2 + 2-Octaprenyl-6-methoxyphenol → H2O + 2-Octaprenyl-6-methoxy-1,4-benzoquinone  (cytosol)

264. 2-octaprenylphenol hydroxylase (rxn12225_c)
   O2 + 2 2-Octaprenylphenol → 2 2-Octaprenyl-6-hydroxyphenol  (cytosol)

265. biotin-carboxyl-carrier-protein:carbon-dioxide ligase (ADP-forming) (rxn06672_c), EC 6.3.4.14
   ATP + H2CO3 + Holo-[carboxylase] ⇌ ADP + Phosphate + H+ + Carboxybiotin-carboxyl-carrier protein  (cytosol)
   Genes: 1599__SBML_DOTFSBML_DOT__peg_._896 and 1599__SBML_DOTFSBML_DOT__peg_._898

266. Acetyl-CoA:carbon-dioxide ligase (ADP-forming) (rxn06673_c), EC 6.4.1.2
   Acetyl-CoA + Carboxybiotin-carboxyl-carrier protein → Malonyl-CoA + Holo-[carboxylase]  (cytosol)
   Genes: 1599__SBML_DOTFSBML_DOT__peg_._899 and 1599__SBML_DOTFSBML_DOT__peg_._900

267. NADH dehydrogenase (menaquinone-8 & 0 protons) (rxn08971_c), EC 1.6.5.3
   NADH + H+ + Menaquinone 8 → NAD + Menaquinol 8  (cytosol)
   Genes: 1599__SBML_DOTFSBML_DOT__peg_._227 or 1599__SBML_DOTFSBML_DOT__peg_._328

268. L-Lactate dehydrogenase (menaquinone) (rxn08793_c), EC 1.1.2.3
   L-Lactate + Menaquinone 8 → Pyruvate + Menaquinol 8  (cytosol)
   Genes: 1599__SBML_DOTFSBML_DOT__peg_._1690 or 1599__SBML_DOTFSBML_DOT__peg_._458

269. 1,4-dihydroxy-2-naphthoate octaprenyltransferase (rxn05267_c)
   NADH + CO2 + PPi + H+ + 2dmmq7 → NAD + 1-4-Dihydroxy-2-naphthoate + all-trans-Heptaprenyl diphosphate  (cytosol)

270. S-adenosylmethione:2-demethylmenaquinone methyltransferase (rxn10094_c)
   S-Adenosyl-L-methionine + 2-Demethylmenaquinone 8 → S-Adenosyl-homocysteine + H+ + Menaquinone 8  (cytosol)

271. S-adenosylmethione:2-demthylmenaquinone methyltransferase (menaquinone 7) (rxn13661_c)
   S-Adenosyl-homocysteine + H+ + Menaquinone 7 → S-Adenosyl-L-methionine + 2dmmq7  (cytosol)